One subsystem of Model Exported from COBRA Toolbox (hongzhonglu/yeast_GEM_multi_omics_analysis), a genome-scale metabolic model of Saccharomyces cerevisiae S288C: 3 reactions and 1 gene.

- cis-aconitate <=> trans-aconitate in the cytoplasm. spontaneous cis-aconitate(3-) to trans-aconitate, no gene assigned.
- cis-aconitate <=> trans-aconitate in the cytoplasm. spontaneous cis-aconitate(3-) to trans-aconitate, no gene assigned.
- 4-hydroxy-4-methyl-2-oxoglutarate <=> 2 pyruvate in the cytoplasm. 4-hydroxy-4-methyl-2-oxoglutarate pyruvate-lyase (pyruvate-forming), encoded by YER010C. added after new annotation (PR #142)

Subsystem: C5-branched dibasic acid metabolism